One subsystem of Enterobacter-Hormaechei (paromita98/RECONSTRUCTION-OF-GENOME-SCALE-METABOLIC-MODEL), a genome-scale metabolic model of Enterobacter hormaechei: 5 reactions and 1 gene.

1. N-Carbamoyl-beta-alanine amidohydrolase, EC 3.5.1.6
   H2O + 2 H+ + 3-Ureidopropanoate -> CO2 + NH3 + beta-Alanine  (cytosol)
   Genes: NZ_CP035385_1_872347_871583
   KEGG R00905; MetaNetX MNXR96347

2. 3-Ureidoisobutyrate amidohydrolase, EC 3.5.1.6
   H2O + 2 H+ + 3-Ureidoisobutyrate -> CO2 + NH3 + 3-Aminoisobutanoate  (cytosol)
   Genes: NZ_CP035385_1_872347_871583

3. alpha-fluoro-beta-ureidopropionic acid amidohydrolase, EC 3.5.1.6
   H2O + 2 H+ + 2-Fluoro-3-ureidopropionic acid -> CO2 + NH3 + alpha-Fluoro-beta-alanine  (cytosol)
   Genes: NZ_CP035385_1_872347_871583
   KEGG R08228; MetaNetX MNXR95504

4. 3-Ureidoisobutyrate amidohydrolase, EC 3.5.1.6
   H2O + 2 H+ + 3-Ureidoisobutyrate -> CO2 + NH3 + D-3-Amino-isobutanoate  (cytosol)
   Genes: NZ_CP035385_1_872347_871583

5. 3-Ureidoisobutyrate amidohydrolase, EC 3.5.1.6
   H2O + 2 H+ + 3-Ureidoisobutyrate -> CO2 + NH3 + L-3-Amino-isobutyrate  (cytosol)
   Genes: NZ_CP035385_1_872347_871583

Subsystem: uracil degradation I (reductive)